Glycerophospholipid metabolism in an organism or community that the file does not name
Subsystem of bin38.mdl (vicru93/Community-scale-metabolic-modelling-in-AD), a genome-scale metabolic model of an organism or community that the file does not name. It holds 28 reactions and 15 genes.
The model file names no subsystems; reactions are grouped by the subsystem or pathway that their identifiers have in BiGG, VMH, KEGG or MetaCyc, so a group may be only a fragment of its pathway.

1. 1-tetradecanoyl-sn-glycerol 3-phosphate O-acyltransferase (n-C14:0), EC 2.3.1.51
   H+ + Myristoyl-ACP + 1-tetradecanoyl-sn-glycerol 3-phosphate → ACP + 1,2-ditetradecanoyl-sn-glycerol 3-phosphate  (cytosol)
   Genes: bin38_IDBA_re-assembly_contigs.fa_assembly.RAST.CDS.71 and bin38_IDBA_re-assembly_contigs.fa_assembly.RAST.CDS.71_mRNA

2. CDP-diacylglycerol synthetase (n-C14:0), EC 2.7.7.41
   CTP + 1,2-ditetradecanoyl-sn-glycerol 3-phosphate → PPi + H+ + CDP-1,2-ditetradecanoylglycerol  (cytosol)
   Genes: bin38_IDBA_re-assembly_contigs.fa_assembly.RAST.CDS.222 and bin38_IDBA_re-assembly_contigs.fa_assembly.RAST.CDS.222_mRNA

3. Phosphatidylglycerol synthase (n-C14:0), EC 2.7.8.5
   Glycerol-3-phosphate + CDP-1,2-ditetradecanoylglycerol ⇌ CMP + Phosphatidylglycerophosphate ditetradecanoyl  (cytosol)
   Genes: bin38_IDBA_re-assembly_contigs.fa_assembly.RAST.CDS.1427_mRNA and bin38_IDBA_re-assembly_contigs.fa_assembly.RAST.CDS.1427

4. CDP-diacylglycerol synthetase (n-C14:1), EC 2.7.7.41
   CTP + 1,2-ditetradec-7-enoyl-sn-glycerol 3-phosphate → PPi + H+ + CDP-1,2-ditetradec-7-enoylglycerol  (cytosol)
   Genes: bin38_IDBA_re-assembly_contigs.fa_assembly.RAST.CDS.222 and bin38_IDBA_re-assembly_contigs.fa_assembly.RAST.CDS.222_mRNA

5. Phosphatidylglycerol synthase (n-C14:1), EC 2.7.8.5
   Glycerol-3-phosphate + CDP-1,2-ditetradec-7-enoylglycerol ⇌ CMP + Phosphatidylglycerophosphate ditetradec-7-enoyl  (cytosol)
   Genes: bin38_IDBA_re-assembly_contigs.fa_assembly.RAST.CDS.1427_mRNA and bin38_IDBA_re-assembly_contigs.fa_assembly.RAST.CDS.1427

6. sn-Glycerol-3-phosphate:NADP+ 2-oxidoreductase, EC 1.1.1.94
   NADP + Glycerol-3-phosphate ⇌ NADPH + H+ + Glycerone-phosphate  (cytosol)
   Genes: bin38_IDBA_re-assembly_contigs.fa_assembly.RAST.CDS.2062_mRNA and bin38_IDBA_re-assembly_contigs.fa_assembly.RAST.CDS.2062

7. sn-Glycerol-3-phosphate:NAD+ 2-oxidoreductase, EC 1.1.1.94, 1.1.1.8
   NAD + Glycerol-3-phosphate ⇌ NADH + H+ + Glycerone-phosphate  (cytosol)
   Genes: bin38_IDBA_re-assembly_contigs.fa_assembly.RAST.CDS.2062_mRNA and bin38_IDBA_re-assembly_contigs.fa_assembly.RAST.CDS.2062

8. sn-Glycerol-3-phosphate:(acceptor) 2-oxidoreductase, EC 1.1.5.3, 1.1.99.5
   FAD + H+ + Glycerol-3-phosphate ⇌ Glycerone-phosphate + FADH2  (cytosol)
   Genes: bin38_IDBA_re-assembly_contigs.fa_assembly.RAST.CDS.1635_mRNA and bin38_IDBA_re-assembly_contigs.fa_assembly.RAST.CDS.1635

9. CDP-diacylglycerol synthetase (n-C18:0), EC 2.7.7.41
   CTP + 1,2-dioctadecanoyl-sn-glycerol 3-phosphate → PPi + H+ + CDP-1,2-dioctadecanoylglycerol  (cytosol)
   Genes: bin38_IDBA_re-assembly_contigs.fa_assembly.RAST.CDS.222 and bin38_IDBA_re-assembly_contigs.fa_assembly.RAST.CDS.222_mRNA

10. Phosphatidylglycerol synthase (n-C18:0), EC 2.7.8.5
   Glycerol-3-phosphate + CDP-1,2-dioctadecanoylglycerol ⇌ CMP + Phosphatidylglycerophosphate dioctadecanoyl  (cytosol)
   Genes: bin38_IDBA_re-assembly_contigs.fa_assembly.RAST.CDS.1427_mRNA and bin38_IDBA_re-assembly_contigs.fa_assembly.RAST.CDS.1427

11. phosphatidylglycerol phosphate phosphatase (n-C18:0), EC 3.1.3.27
   H2O + Phosphatidylglycerophosphate dioctadecanoyl → Phosphate + H+ + Phosphatidylglycerol dioctadecanoyl  (cytosol)

12. Phosphatidylserine syntase (n-C18:0), EC 2.7.8.8
   L-Serine + CDP-1,2-dioctadecanoylglycerol → CMP + 2 H+ + phosphatidylserine dioctadecanoyl  (cytosol)

13. Phosphatidylserine decarboxylase (n-C18:0), EC 4.1.1.65
   phosphatidylserine dioctadecanoyl + 2 H+ → CO2 + phosphatidylethanolamine dioctadecanoyl  (cytosol)

14. apolipoprotein N-acyltransferase (phosphatidylethanolamine, periplasm)
   applipoprotein + phosphatidylethanolamine dihexadecanoyl ⇌ H+ + Lipoprotein + 2-Acyl-sn-glycero-3-phosphoethanolamine (n-C16:0)  (cytosol)
   Genes: bin38_IDBA_re-assembly_contigs.fa_assembly.RAST.CDS.1668

15. apolipoprotein N-acyltransferase (phosphatidylglycerol, periplasm)
   applipoprotein + Phosphatidylglycerol dihexadecanoyl ⇌ H+ + Lipoprotein + 2-Acyl-sn-glycero-3-phosphoglycerol hexadecanoyl  (cytosol)
   Genes: bin38_IDBA_re-assembly_contigs.fa_assembly.RAST.CDS.1668

16. CDP-diacylglycerol synthetase (n-C12:0), EC 2.7.7.41
   CTP + 1,2-didodecanoyl-sn-glycerol 3-phosphate → PPi + H+ + CDP-1,2-didodecanoylglycerol  (cytosol)
   Genes: bin38_IDBA_re-assembly_contigs.fa_assembly.RAST.CDS.222 and bin38_IDBA_re-assembly_contigs.fa_assembly.RAST.CDS.222_mRNA

17. Phosphatidylglycerol synthase (n-C12:0), EC 2.7.8.5
   Glycerol-3-phosphate + CDP-1,2-didodecanoylglycerol ⇌ CMP + Phosphatidylglycerophosphate didodecanoyl  (cytosol)
   Genes: bin38_IDBA_re-assembly_contigs.fa_assembly.RAST.CDS.1427_mRNA and bin38_IDBA_re-assembly_contigs.fa_assembly.RAST.CDS.1427

18. glycerol-3-phosphate acyltransferase (C12:0), EC 2.3.1.15
   Glycerol-3-phosphate + Dodecanoyl-ACP → ACP + 1-dodecanoyl-sn-glycerol 3-phosphate  (cytosol)
   Genes: bin38_IDBA_re-assembly_contigs.fa_assembly.RAST.CDS.1414_mRNA and bin38_IDBA_re-assembly_contigs.fa_assembly.RAST.CDS.1414

19. CDP-diacylglycerol synthetase (n-C16:1), EC 2.7.7.41
   CTP + 1,2-dihexadec-9-enoyl-sn-glycerol 3-phosphate → PPi + H+ + CDP-1,2-dihexadec-9-enoylglycerol  (cytosol)
   Genes: bin38_IDBA_re-assembly_contigs.fa_assembly.RAST.CDS.222 and bin38_IDBA_re-assembly_contigs.fa_assembly.RAST.CDS.222_mRNA

20. Phosphatidylglycerol synthase (n-C16:1), EC 2.7.8.5
   Glycerol-3-phosphate + CDP-1,2-dihexadec-9-enoylglycerol ⇌ CMP + Phosphatidylglycerophosphate dihexadec-9-enoyl  (cytosol)
   Genes: bin38_IDBA_re-assembly_contigs.fa_assembly.RAST.CDS.1427_mRNA and bin38_IDBA_re-assembly_contigs.fa_assembly.RAST.CDS.1427

21. 1-octadec-7-enoyl-sn-glycerol 3-phosphate O-acyltransferase (n-C18:1), EC 2.3.1.51
   H+ + Octadecenoyl-ACP + 1-octadec-11-enoyl-sn-glycerol 3-phosphate → ACP + 1,2-dioctadec-11-enoyl-sn-glycerol 3-phosphate  (cytosol)
   Genes: bin38_IDBA_re-assembly_contigs.fa_assembly.RAST.CDS.71 and bin38_IDBA_re-assembly_contigs.fa_assembly.RAST.CDS.71_mRNA

22. CDP-diacylglycerol synthetase (n-C18:1), EC 2.7.7.41
   CTP + 1,2-dioctadec-11-enoyl-sn-glycerol 3-phosphate → PPi + H+ + CDP-1,2-dioctadec-11-enoylglycerol  (cytosol)
   Genes: bin38_IDBA_re-assembly_contigs.fa_assembly.RAST.CDS.222 and bin38_IDBA_re-assembly_contigs.fa_assembly.RAST.CDS.222_mRNA

23. Phosphatidylglycerol synthase (n-C18:1), EC 2.7.8.5
   Glycerol-3-phosphate + CDP-1,2-dioctadec-11-enoylglycerol ⇌ CMP + Phosphatidylglycerophosphate dioctadec-11-enoyl  (cytosol)
   Genes: bin38_IDBA_re-assembly_contigs.fa_assembly.RAST.CDS.1427_mRNA and bin38_IDBA_re-assembly_contigs.fa_assembly.RAST.CDS.1427

24. CDP-diacylglycerol synthetase (n-C16:0), EC 2.7.7.41
   CTP + 1,2-dihexadecanoyl-sn-glycerol 3-phosphate → PPi + H+ + CDP-1,2-dihexadecanoylglycerol  (cytosol)
   Genes: bin38_IDBA_re-assembly_contigs.fa_assembly.RAST.CDS.222 and bin38_IDBA_re-assembly_contigs.fa_assembly.RAST.CDS.222_mRNA

25. Phosphatidylglycerol synthase (n-C16:0), EC 2.7.8.5
   Glycerol-3-phosphate + CDP-1,2-dihexadecanoylglycerol ⇌ CMP + Phosphatidylglycerophosphate dihexadecanoyl  (cytosol)
   Genes: bin38_IDBA_re-assembly_contigs.fa_assembly.RAST.CDS.1427_mRNA and bin38_IDBA_re-assembly_contigs.fa_assembly.RAST.CDS.1427

26. glycerol-3-phosphate acyltransferase (C14:1), EC 2.3.1.15
   2 H+ + Glycerol-3-phosphate + Tetradecenoyl-ACP → ACP + 1-tetradec-7-enoyl-sn-glycerol 3-phosphate  (cytosol)
   Genes: bin38_IDBA_re-assembly_contigs.fa_assembly.RAST.CDS.1414_mRNA and bin38_IDBA_re-assembly_contigs.fa_assembly.RAST.CDS.1414

27. glycerol-3-phosphate acyltransferase (C16:0), EC 2.3.1.15
   2 H+ + Glycerol-3-phosphate + Palmitoyl-ACP → ACP + 1-hexadecanoyl-sn-glycerol 3-phosphate  (cytosol)
   Genes: bin38_IDBA_re-assembly_contigs.fa_assembly.RAST.CDS.1414_mRNA and bin38_IDBA_re-assembly_contigs.fa_assembly.RAST.CDS.1414

28. aldose reductase (acetol)
   NADH + H+ + Acetol ⇌ NAD + (R)-1,2-Propanediol  (cytosol)
   Genes: bin38_IDBA_re-assembly_contigs.fa_assembly.RAST.CDS.83 and bin38_IDBA_re-assembly_contigs.fa_assembly.RAST.CDS.83_mRNA

Genes: bin38_IDBA_re-assembly_contigs.fa_assembly.RAST.CDS.71, bin38_IDBA_re-assembly_contigs.fa_assembly.RAST.CDS.71_mRNA, bin38_IDBA_re-assembly_contigs.fa_assembly.RAST.CDS.222, bin38_IDBA_re-assembly_contigs.fa_assembly.RAST.CDS.222_mRNA, bin38_IDBA_re-assembly_contigs.fa_assembly.RAST.CDS.2062_mRNA, bin38_IDBA_re-assembly_contigs.fa_assembly.RAST.CDS.2062, bin38_IDBA_re-assembly_contigs.fa_assembly.RAST.CDS.1427_mRNA, bin38_IDBA_re-assembly_contigs.fa_assembly.RAST.CDS.1427, bin38_IDBA_re-assembly_contigs.fa_assembly.RAST.CDS.1668, bin38_IDBA_re-assembly_contigs.fa_assembly.RAST.CDS.1414_mRNA, bin38_IDBA_re-assembly_contigs.fa_assembly.RAST.CDS.1414, bin38_IDBA_re-assembly_contigs.fa_assembly.RAST.CDS.1635_mRNA, bin38_IDBA_re-assembly_contigs.fa_assembly.RAST.CDS.1635, bin38_IDBA_re-assembly_contigs.fa_assembly.RAST.CDS.83, bin38_IDBA_re-assembly_contigs.fa_assembly.RAST.CDS.83_mRNA